One subsystem of ptrich_4.1_plastid_Thylakoid_Reconstruction_ComplexFix_070224 (samseaver/RNASeq_Enzyme_Abundance), a genome-scale metabolic model of an organism or community that the file does not name: 22 reactions and 25 genes.
The model file names no subsystems; reactions are grouped by the subsystem or pathway that their identifiers have in BiGG, VMH, KEGG or MetaCyc, so a group may be only a fragment of its pathway.

1. Acetyl-CoA:carbon-dioxide ligase (ADP-forming), EC 6.4.1.2
   ATP + Acetyl-CoA + H2CO3 -> Malonyl-CoA + ADP + Phosphate + H+  (d0)
   Genes: ((Potri.002G092700 or Potri.005G169100) and (Potri.002G092700 or Potri.005G169100) and (Potri.002G092700 or Potri.005G169100)) or ((Potri.016G110500 or Potri.006G095800) and Potri.019G054400 and (Potri.006G078200 or Potri.018G146300))

2. malonyl-ACP:[acyl-carrier-protein] transferase, EC 2.3.1.39, 2.3.1.85, 2.3.1.86
   H+ + Malonyl-CoA + ACP <-> CoA + Malonyl-acyl-carrierprotein-  (d0)
   Genes: Potri.001G282600 or Potri.009G077800

3. Octanoyl-[acyl-carrier protein]:malonyl-[acyl-carrier-protein], EC 2.3.1.179, 2.3.1.180, 2.3.1.41
   Malonyl-acyl-carrierprotein- + Octanoyl-ACP <-> ACP + CO2 + 3-oxodecanoyl-acp  (d0)
   Genes: Potri.011G079700 or Potri.004G131500

4. (3R)-3-Hydroxydecanoyl-[acyl-carrier-protein]:NADP+ oxidoreductase, EC 1.1.1.100, 2.3.1.85, 2.3.1.86
   (R)-3-Hydroxydecanoyl-[acyl-carrier protein] + NADP <-> 3-oxodecanoyl-acp + NADPH + H+  (d0)
   Genes: Potri.010G056100 or Potri.008G178700

5. dodecanoyl-[acyl-carrier-protein]:malonyl-[acyl-carrier-protein], EC 2.3.1.179, 2.3.1.180, 2.3.1.41
   Dodecanoyl-ACP + Malonyl-acyl-carrierprotein- <-> CO2 + 3-oxotetradecanoyl-acp + ACP  (d0)
   Genes: Potri.011G079700 or Potri.004G131500

6. (3R)-3-Hydroxytetradecanoyl-[acyl-carrier-protein]:NADP+, EC 1.1.1.100, 2.3.1.85, 2.3.1.86
   NADP + HMA <-> 3-oxotetradecanoyl-acp + NADPH  (d0)
   Genes: Potri.010G056100 or Potri.008G178700

7. butyryl-[acyl-carrier protein]:malonyl-[acyl-carrier-protein], EC 2.3.1.179, 2.3.1.180, 2.3.1.41
   Butyryl-ACP + Malonyl-acyl-carrierprotein- <-> CO2 + 3-Oxohexanoyl-[acp] + ACP  (d0)
   Genes: Potri.011G079700 or Potri.004G131500

8. (3R)-3-Hydroxyhexanoyl-[acyl-carrier-protein]:NADP+ oxidoreductase, EC 1.1.1.100, 2.3.1.85, 2.3.1.86
   NADP + D-3-Hydroxyhexanoyl-[acp] <-> 3-Oxohexanoyl-[acp] + NADPH  (d0)
   Genes: Potri.010G056100 or Potri.008G178700

9. Decanoyl-[acyl-carrier protein]:malonyl-[acyl-carrier-protein], EC 2.3.1.179, 2.3.1.180, 2.3.1.41
   Decanoyl-ACP + Malonyl-acyl-carrierprotein- <-> CO2 + 3-oxododecanoyl-acp + ACP  (d0)
   Genes: Potri.011G079700 or Potri.004G131500

10. (3R)-3-Hydroxydodecanoyl-[acyl-carrier-protein]:NADP+ oxidoreductase, EC 1.1.1.100, 2.3.1.85, 2.3.1.86
   NADP + D-3-Hydroxydodecanoyl-[acp] <-> 3-oxododecanoyl-acp + NADPH  (d0)
   Genes: Potri.010G056100 or Potri.008G178700

11. hexanoyl-[acyl-carrier protein]:malonyl-[acyl-carrier-protein], EC 2.3.1.179, 2.3.1.180, 2.3.1.41
   H+ + Hexanoyl-ACP + Malonyl-acyl-carrierprotein- <-> 3-oxooctanoyl-acp + CO2 + ACP  (d0)
   Genes: Potri.011G079700 or Potri.004G131500

12. Dodecanoyl-[acyl-carrier-protein] hydrolase, EC 3.1.2.14, 3.1.2.21
   H2O + Dodecanoyl-ACP <-> ddca + H+ + ACP  (d0)

13. rxn11700, EC 3.1.2.14
   H2O + Stearoyl-[acyl-carrier protein] <-> H+ + ocdca + ACP  (d0)
   Genes: Potri.018G072700 or Potri.006G157200 or Potri.006G155800

14. beta-ketoacyl-ACP synthase (2), EC 2.3.1.180
   Acetyl-CoA + Malonyl-acyl-carrierprotein- <-> Acetoacetyl-ACP + CoA + CO2  (d0)
   Genes: Potri.001G120900

15. Palmitate:CoA ligase (AMP-forming), EC 6.2.1.3
   Palmitate + ATP + CoA -> Palmitoyl-CoA + PPi + AMP + H+  (d0)
   Genes: Potri.002G084100 or Potri.005G177500

16. Dodecanoyl-[acyl-carrier protein]:malonyl-CoA, EC 1.3.1.9, 2.3.1.86
   Dodecanoyl-ACP + NAD <-> (2E)-Dodecenoyl-[acp] + NADH + 2 H+  (d0)
   Genes: Potri.003G212700 or Potri.001G013500 or Potri.T014016 or Potri.016G046701

17. (3R)-3-Hydroxybutanoyl-[acyl-carrier-protein] hydro-lyase, EC 2.3.1.85, 2.3.1.86, 4.2.1.58
   D-3-Hydroxydodecanoyl-[acp] <-> H2O + (2E)-Dodecenoyl-[acp]  (d0)
   Genes: Potri.003G020300 or Potri.001G209900

18. Octanoyl-[acyl-carrier protein]:malonyl-CoA, EC 1.3.1.9, 2.3.1.86
   Octanoyl-ACP + NAD <-> (2E)-Octenoyl-[acp] + NADH + H+  (d0)
   Genes: Potri.003G212700 or Potri.001G013500 or Potri.T014016 or Potri.016G046701

19. Hexanoyl-[acyl-carrier protein]:malonyl-CoA, EC 1.3.1.9, 2.3.1.86
   Hexanoyl-ACP + NAD <-> (2E)-Hexenoyl-[acp] + NADH + H+  (d0)
   Genes: Potri.003G212700 or Potri.001G013500 or Potri.T014016 or Potri.016G046701

20. (3R)-3-Hydroxybutanoyl-[acyl-carrier-protein] hydro-lyase, EC 2.3.1.85, 2.3.1.86, 4.2.1.58
   D-3-Hydroxyhexanoyl-[acp] <-> H2O + (2E)-Hexenoyl-[acp]  (d0)
   Genes: Potri.003G020300 or Potri.001G209900

21. (3R)-3-Hydroxypalmitoyl-[acyl-carrier-protein] hydro-lyase, EC 2.3.1.85, 2.3.1.86, 4.2.1.59
   HMA <-> (2E)-Tetradecenoyl-[acp] + H2O  (d0)
   Genes: Potri.003G020300 or Potri.001G209900

22. rxn07579, EC 1.3.1.-, 1.3.1.9
   (2E)-Octadecenoyl-[acp] + NADH + H+ <-> Stearoyl-[acyl-carrier protein] + NAD  (d0)
   Genes: Potri.003G212700 or Potri.001G013500 or Potri.T014016 or Potri.016G046701

Genes: Potri.002G092700, Potri.005G169100, Potri.016G110500, Potri.006G095800, Potri.019G054400, Potri.006G078200, Potri.018G146300, Potri.002G084100, Potri.005G177500, Potri.003G212700, Potri.001G013500, Potri.T014016, Potri.016G046701, Potri.003G020300, Potri.001G209900, Potri.010G056100, Potri.008G178700, Potri.011G079700, Potri.004G131500, Potri.001G282600, Potri.009G077800, Potri.001G120900, Potri.018G072700, Potri.006G157200, Potri.006G155800

Subsystem: Fatty acid biosynthesis